filtered-Reactions.tbl (DriesClose/Validation-PaRMMoSaHN): UMP biosynthesis II
Organism: an organism or community that the file does not name
8 reactions and 6 genes.

reaction | equation | compartment | EC | gene rule | PMID
rxn00414_c0: hydrogen-carbonate:L-glutamine amido-ligase (ADP-forming, carbamate-phosphorylating) | H2O + 2 ATP + L-Glutamine + H2CO3 -> 2 H+ + 2 ADP + Phosphate + L-Glutamate + Carbamoylphosphate | cytosol | 6.3.5.5, 2.7.2.9 | (KMAKEL_05115 or KMAKEL_12710) and KMAKEL_05120 | -
rxn01018_c0: Carbamoyl-phosphate:L-aspartate carbamoyltransferase | Carbamoylphosphate + L-Aspartate <-> H+ + Phosphate + N-Carbamoyl-L-aspartate | cytosol | 2.1.3.2 | KMAKEL_01635 | -
rxn01465_c0: (S)-Dihydroorotate amidohydrolase | H2O + S-Dihydroorotate <-> H+ + N-Carbamoyl-L-aspartate | cytosol | 3.5.2.3 | KMAKEL_02065 | -
rxn07456_c0: rxn07456 | NH3 + 2 ATP + H2CO3 -> 2 H+ + 2 ADP + Phosphate + Carbamoylphosphate | cytosol | 6.3.5.5, 2.7.2.9 | (KMAKEL_05115 or KMAKEL_12710) and KMAKEL_05120 | -
rxn08335_c0: (S)-dihydroorotate:quinone oxidoreductase | S-Dihydroorotate + Ubiquinone-8 -> Orotate + Ubiquinol-8 | cytosol | 1.3.98.1, 1.3.3.1 | - | -
rxn08336_c0: dihydroorotic acid (menaquinone-8) | S-Dihydroorotate + Menaquinone 8 -> Orotate + Menaquinol 8 | cytosol | 1.3.98.1, 1.3.3.1 | KMAKEL_02050 | -
rxn13251_c0: Fumarate dependent DHORD | Fumarate + S-Dihydroorotate -> Orotate + Succinate | cytosol | 1.3.98.1, 1.3.3.1 | KMAKEL_02050 | -
rxn27812_c0: Dihydroorotate dehydrogenase | O2 + S-Dihydroorotate -> H2O2 + Orotate | cytosol | 1.3.98.1, 1.3.3.1 | KMAKEL_02050 | -

Genes: KMAKEL_05115, KMAKEL_12710, KMAKEL_05120, KMAKEL_01635, KMAKEL_02065, KMAKEL_02050